Polyprenyl Metabolism in Acinetobacter johnsonii XBB1
Subsystem of EMBL GEMs Acinetobacter johnsonii XBB1, a genome-scale metabolic model of Acinetobacter johnsonii XBB1. It holds 3 reactions and 2 genes.
The model file names no subsystems; reactions are grouped by the subsystem or pathway that their identifiers have in BiGG, VMH, KEGG or MetaCyc, so a group may be only a fragment of its pathway.

- Farnesyl diphosphate + 7 Isopentenyl diphosphate → 7 Diphosphate + All trans Decaprenyl diphosphate in the cytosol. Decaprenyl synthase (EC 2.5.1.91), encoded by WP_058951731.1.
- Isopentenyl diphosphate + All trans Decaprenyl diphosphate → Diphosphate + Undecaprenyl diphosphate in the cytosol. Undecaprenyl-diphosphate synthase, encoded by WP_058951731.1.
- 2-C-methyl-D-erythritol 2,4-cyclodiphosphate + H+ → 1-hydroxy-2-methyl-2-(E)-butenyl 4-diphosphate + H2O in the cytosol. 2C-methyl-D-erythritol 2,4 cyclodiphosphate dehydratase, encoded by WP_010327530.1.